Reactions with no subsystem in an organism or community that the file does not name (part 176 of 494)
Subsystem of ME_matrix_GlcAer_WT (opencobra/cobratoolbox), a genome-scale metabolic model of an organism or community that the file does not name. It holds 61636 reactions.

- 5117 EF-G.GTP + 272 EF-Tu.GTP.ala1-tRNA + 51 EF-Tu.GTP.ala2-tRNA + 408 EF-Tu.GTP.arg1-tRNA + 34 EF-Tu.GTP.argX-tRNA + 204 EF-Tu.GTP.asn1-tRNA + 289 EF-Tu.GTP.asp1-tRNA + 34 EF-Tu.GTP.cysT-tRNA + 102 EF-Tu.GTP.gln1-tRNA + 102 EF-Tu.GTP.gln2-tRNA + 425 EF-Tu.GTP.glu1-tRNA + 272 EF-Tu.GTP.gly1-tRNA + 68 EF-Tu.GTP.glyU-tRNA + 153 EF-Tu.GTP.hisR-tRNA + 323 EF-Tu.GTP.ile1-tRNA + 17 EF-Tu.GTP.ile2-tRNA + 323 EF-Tu.GTP.leu1-tRNA + 34 EF-Tu.GTP.leu2-tRNA + 68 EF-Tu.GTP.leuU-tRNA + 17 EF-Tu.GTP.leuW-tRNA + 289 EF-Tu.GTP.lys1-tRNA + 187 EF-Tu.GTP.met1-tRNA + 221 EF-Tu.GTP.phe1-tRNA + 187 EF-Tu.GTP.pro1-tRNA + 17 EF-Tu.GTP.pro2-tRNA + 34 EF-Tu.GTP.proM-tRNA + 51 EF-Tu.GTP.ser1-tRNA + 68 EF-Tu.GTP.ser2-tRNA + 34 EF-Tu.GTP.serT-tRNA + 85 EF-Tu.GTP.serV-tRNA + 102 EF-Tu.GTP.thr1-tRNA + 51 EF-Tu.GTP.thr2-tRNA + 34 EF-Tu.GTP.thr3-tRNA + 17 EF-Tu.GTP.thrU-tRNA + 119 EF-Tu.GTP.trpT-tRNA + 170 EF-Tu.GTP.tyr1-tRNA + 153 EF-Tu.GTP.val1-tRNA + 51 EF-Tu.GTP.val2-tRNA + 51 EF-Tu.GTP.val3-tRNA + 25585 mg2 + rib_ini_b2752_17 -> rib_70_elo1_b2752_17_cplx. tl_elo_b2752_17_rib1, no gene assigned.
- 5100 H2O + rib_70_elo1_b2752_17_cplx -> 5100 EF-G.GDP + 5100 EF-Tu.GDP + 272 ala1_tRNA + 51 ala2_tRNA + 408 arg1_tRNA + 34 argX_tRNA + 204 asn1_tRNA + 289 asp1_tRNA + 34 cysT_tRNA + 17 fmet_tRNA + 102 gln1_tRNA + 102 gln2_tRNA + 425 glu1_tRNA + 272 gly1_tRNA + 68 glyU_tRNA + 10200 H+ + 153 hisR_tRNA + 323 ile1_tRNA + 17 ile2_tRNA + 323 leu1_tRNA + 34 leu2_tRNA + 68 leuU_tRNA + 17 leuW_tRNA + 289 lys1_tRNA + 187 met1_tRNA + 25585 mg2 + 204 phe1_tRNA + 10200 Phosphate + 187 pro1_tRNA + 17 pro2_tRNA + 34 proM_tRNA + rib_70_elo2_b2752_17_cplx + 51 ser1_tRNA + 68 ser2_tRNA + 34 serT_tRNA + 85 serV_tRNA + 102 thr1_tRNA + 51 thr2_tRNA + 34 thr3_tRNA + 17 thrU_tRNA + 119 trpT_tRNA + 170 tyr1_tRNA + 153 val1_tRNA + 51 val2_tRNA + 51 val3_tRNA. tl_elo_b2752_17_rib2, no gene assigned.
- 301 EF-G.GTP + 16 EF-Tu.GTP.ala1-tRNA + 3 EF-Tu.GTP.ala2-tRNA + 24 EF-Tu.GTP.arg1-tRNA + 2 EF-Tu.GTP.argX-tRNA + 12 EF-Tu.GTP.asn1-tRNA + 17 EF-Tu.GTP.asp1-tRNA + 2 EF-Tu.GTP.cysT-tRNA + 6 EF-Tu.GTP.gln1-tRNA + 6 EF-Tu.GTP.gln2-tRNA + 25 EF-Tu.GTP.glu1-tRNA + 16 EF-Tu.GTP.gly1-tRNA + 4 EF-Tu.GTP.glyU-tRNA + 9 EF-Tu.GTP.hisR-tRNA + 19 EF-Tu.GTP.ile1-tRNA + EF-Tu.GTP.ile2-tRNA + 19 EF-Tu.GTP.leu1-tRNA + 2 EF-Tu.GTP.leu2-tRNA + 4 EF-Tu.GTP.leuU-tRNA + EF-Tu.GTP.leuW-tRNA + 17 EF-Tu.GTP.lys1-tRNA + 11 EF-Tu.GTP.met1-tRNA + 13 EF-Tu.GTP.phe1-tRNA + 11 EF-Tu.GTP.pro1-tRNA + EF-Tu.GTP.pro2-tRNA + 2 EF-Tu.GTP.proM-tRNA + 3 EF-Tu.GTP.ser1-tRNA + 4 EF-Tu.GTP.ser2-tRNA + 2 EF-Tu.GTP.serT-tRNA + 5 EF-Tu.GTP.serV-tRNA + 6 EF-Tu.GTP.thr1-tRNA + 3 EF-Tu.GTP.thr2-tRNA + 2 EF-Tu.GTP.thr3-tRNA + EF-Tu.GTP.thrU-tRNA + 7 EF-Tu.GTP.trpT-tRNA + 10 EF-Tu.GTP.tyr1-tRNA + 9 EF-Tu.GTP.val1-tRNA + 3 EF-Tu.GTP.val2-tRNA + 3 EF-Tu.GTP.val3-tRNA + 1505 mg2 + rib_ini_b2752_1 -> rib_70_elo1_b2752_1_cplx. tl_elo_b2752_1_rib1, no gene assigned.
- 300 H2O + rib_70_elo1_b2752_1_cplx -> 300 EF-G.GDP + 300 EF-Tu.GDP + 16 ala1_tRNA + 3 ala2_tRNA + 24 arg1_tRNA + 2 argX_tRNA + 12 asn1_tRNA + 17 asp1_tRNA + 2 cysT_tRNA + fmet_tRNA + 6 gln1_tRNA + 6 gln2_tRNA + 25 glu1_tRNA + 16 gly1_tRNA + 4 glyU_tRNA + 600 H+ + 9 hisR_tRNA + 19 ile1_tRNA + ile2_tRNA + 19 leu1_tRNA + 2 leu2_tRNA + 4 leuU_tRNA + leuW_tRNA + 17 lys1_tRNA + 11 met1_tRNA + 1505 mg2 + 12 phe1_tRNA + 600 Phosphate + 11 pro1_tRNA + pro2_tRNA + 2 proM_tRNA + rib_70_elo2_b2752_1_cplx + 3 ser1_tRNA + 4 ser2_tRNA + 2 serT_tRNA + 5 serV_tRNA + 6 thr1_tRNA + 3 thr2_tRNA + 2 thr3_tRNA + thrU_tRNA + 7 trpT_tRNA + 10 tyr1_tRNA + 9 val1_tRNA + 3 val2_tRNA + 3 val3_tRNA. tl_elo_b2752_1_rib2, no gene assigned.
- 2408 EF-G.GTP + 128 EF-Tu.GTP.ala1-tRNA + 24 EF-Tu.GTP.ala2-tRNA + 192 EF-Tu.GTP.arg1-tRNA + 16 EF-Tu.GTP.argX-tRNA + 96 EF-Tu.GTP.asn1-tRNA + 136 EF-Tu.GTP.asp1-tRNA + 16 EF-Tu.GTP.cysT-tRNA + 48 EF-Tu.GTP.gln1-tRNA + 48 EF-Tu.GTP.gln2-tRNA + 200 EF-Tu.GTP.glu1-tRNA + 128 EF-Tu.GTP.gly1-tRNA + 32 EF-Tu.GTP.glyU-tRNA + 72 EF-Tu.GTP.hisR-tRNA + 152 EF-Tu.GTP.ile1-tRNA + 8 EF-Tu.GTP.ile2-tRNA + 152 EF-Tu.GTP.leu1-tRNA + 16 EF-Tu.GTP.leu2-tRNA + 32 EF-Tu.GTP.leuU-tRNA + 8 EF-Tu.GTP.leuW-tRNA + 136 EF-Tu.GTP.lys1-tRNA + 88 EF-Tu.GTP.met1-tRNA + 104 EF-Tu.GTP.phe1-tRNA + 88 EF-Tu.GTP.pro1-tRNA + 8 EF-Tu.GTP.pro2-tRNA + 16 EF-Tu.GTP.proM-tRNA + 24 EF-Tu.GTP.ser1-tRNA + 32 EF-Tu.GTP.ser2-tRNA + 16 EF-Tu.GTP.serT-tRNA + 40 EF-Tu.GTP.serV-tRNA + 48 EF-Tu.GTP.thr1-tRNA + 24 EF-Tu.GTP.thr2-tRNA + 16 EF-Tu.GTP.thr3-tRNA + 8 EF-Tu.GTP.thrU-tRNA + 56 EF-Tu.GTP.trpT-tRNA + 80 EF-Tu.GTP.tyr1-tRNA + 72 EF-Tu.GTP.val1-tRNA + 24 EF-Tu.GTP.val2-tRNA + 24 EF-Tu.GTP.val3-tRNA + 12040 mg2 + rib_ini_b2752_8 -> rib_70_elo1_b2752_8_cplx. tl_elo_b2752_8_rib1, no gene assigned.
- 2400 H2O + rib_70_elo1_b2752_8_cplx -> 2400 EF-G.GDP + 2400 EF-Tu.GDP + 128 ala1_tRNA + 24 ala2_tRNA + 192 arg1_tRNA + 16 argX_tRNA + 96 asn1_tRNA + 136 asp1_tRNA + 16 cysT_tRNA + 8 fmet_tRNA + 48 gln1_tRNA + 48 gln2_tRNA + 200 glu1_tRNA + 128 gly1_tRNA + 32 glyU_tRNA + 4800 H+ + 72 hisR_tRNA + 152 ile1_tRNA + 8 ile2_tRNA + 152 leu1_tRNA + 16 leu2_tRNA + 32 leuU_tRNA + 8 leuW_tRNA + 136 lys1_tRNA + 88 met1_tRNA + 12040 mg2 + 96 phe1_tRNA + 4800 Phosphate + 88 pro1_tRNA + 8 pro2_tRNA + 16 proM_tRNA + rib_70_elo2_b2752_8_cplx + 24 ser1_tRNA + 32 ser2_tRNA + 16 serT_tRNA + 40 serV_tRNA + 48 thr1_tRNA + 24 thr2_tRNA + 16 thr3_tRNA + 8 thrU_tRNA + 56 trpT_tRNA + 80 tyr1_tRNA + 72 val1_tRNA + 24 val2_tRNA + 24 val3_tRNA. tl_elo_b2752_8_rib2, no gene assigned.
- 3402 EF-G.GTP + 196 EF-Tu.GTP.ala1-tRNA + 70 EF-Tu.GTP.ala2-tRNA + 182 EF-Tu.GTP.arg1-tRNA + 14 EF-Tu.GTP.argW-tRNA + 14 EF-Tu.GTP.argX-tRNA + 168 EF-Tu.GTP.asn1-tRNA + 182 EF-Tu.GTP.asp1-tRNA + 14 EF-Tu.GTP.cysT-tRNA + 70 EF-Tu.GTP.gln1-tRNA + 56 EF-Tu.GTP.gln2-tRNA + 322 EF-Tu.GTP.glu1-tRNA + 182 EF-Tu.GTP.gly1-tRNA + 28 EF-Tu.GTP.glyT-tRNA + 28 EF-Tu.GTP.glyU-tRNA + 70 EF-Tu.GTP.hisR-tRNA + 168 EF-Tu.GTP.ile1-tRNA + 266 EF-Tu.GTP.leu1-tRNA + 14 EF-Tu.GTP.leu2-tRNA + 70 EF-Tu.GTP.leuU-tRNA + 14 EF-Tu.GTP.leuW-tRNA + 84 EF-Tu.GTP.leuZ-tRNA + 210 EF-Tu.GTP.lys1-tRNA + 28 EF-Tu.GTP.met1-tRNA + 98 EF-Tu.GTP.phe1-tRNA + 98 EF-Tu.GTP.pro1-tRNA + 28 EF-Tu.GTP.proL-tRNA + 14 EF-Tu.GTP.proM-tRNA + 42 EF-Tu.GTP.ser1-tRNA + 14 EF-Tu.GTP.ser2-tRNA + 14 EF-Tu.GTP.ser3-tRNA + 56 EF-Tu.GTP.serV-tRNA + 84 EF-Tu.GTP.thr1-tRNA + 28 EF-Tu.GTP.thr2-tRNA + 42 EF-Tu.GTP.thr3-tRNA + 14 EF-Tu.GTP.thrU-tRNA + 98 EF-Tu.GTP.trpT-tRNA + 140 EF-Tu.GTP.tyr1-tRNA + 154 EF-Tu.GTP.val1-tRNA + 14 EF-Tu.GTP.val2-tRNA + 14 EF-Tu.GTP.val3-tRNA + 17010 mg2 + rib_ini_b2762_14 -> rib_70_elo1_b2762_14_cplx. tl_elo_b2762_14_rib1, no gene assigned.
- 3388 H2O + rib_70_elo1_b2762_14_cplx -> 3388 EF-G.GDP + 3388 EF-Tu.GDP + 196 ala1_tRNA + 70 ala2_tRNA + 182 arg1_tRNA + 14 argW_tRNA + 14 argX_tRNA + 168 asn1_tRNA + 182 asp1_tRNA + 14 cysT_tRNA + 14 fmet_tRNA + 70 gln1_tRNA + 56 gln2_tRNA + 322 glu1_tRNA + 182 gly1_tRNA + 28 glyT_tRNA + 14 glyU_tRNA + 6776 H+ + 70 hisR_tRNA + 168 ile1_tRNA + 266 leu1_tRNA + 14 leu2_tRNA + 70 leuU_tRNA + 14 leuW_tRNA + 84 leuZ_tRNA + 210 lys1_tRNA + 28 met1_tRNA + 17010 mg2 + 98 phe1_tRNA + 6776 Phosphate + 98 pro1_tRNA + 28 proL_tRNA + 14 proM_tRNA + rib_70_elo2_b2762_14_cplx + 42 ser1_tRNA + 14 ser2_tRNA + 14 ser3_tRNA + 56 serV_tRNA + 84 thr1_tRNA + 28 thr2_tRNA + 42 thr3_tRNA + 14 thrU_tRNA + 98 trpT_tRNA + 140 tyr1_tRNA + 154 val1_tRNA + 14 val2_tRNA + 14 val3_tRNA. tl_elo_b2762_14_rib2, no gene assigned.
- 243 EF-G.GTP + 14 EF-Tu.GTP.ala1-tRNA + 5 EF-Tu.GTP.ala2-tRNA + 13 EF-Tu.GTP.arg1-tRNA + EF-Tu.GTP.argW-tRNA + EF-Tu.GTP.argX-tRNA + 12 EF-Tu.GTP.asn1-tRNA + 13 EF-Tu.GTP.asp1-tRNA + EF-Tu.GTP.cysT-tRNA + 5 EF-Tu.GTP.gln1-tRNA + 4 EF-Tu.GTP.gln2-tRNA + 23 EF-Tu.GTP.glu1-tRNA + 13 EF-Tu.GTP.gly1-tRNA + 2 EF-Tu.GTP.glyT-tRNA + 2 EF-Tu.GTP.glyU-tRNA + 5 EF-Tu.GTP.hisR-tRNA + 12 EF-Tu.GTP.ile1-tRNA + 19 EF-Tu.GTP.leu1-tRNA + EF-Tu.GTP.leu2-tRNA + 5 EF-Tu.GTP.leuU-tRNA + EF-Tu.GTP.leuW-tRNA + 6 EF-Tu.GTP.leuZ-tRNA + 15 EF-Tu.GTP.lys1-tRNA + 2 EF-Tu.GTP.met1-tRNA + 7 EF-Tu.GTP.phe1-tRNA + 7 EF-Tu.GTP.pro1-tRNA + 2 EF-Tu.GTP.proL-tRNA + EF-Tu.GTP.proM-tRNA + 3 EF-Tu.GTP.ser1-tRNA + EF-Tu.GTP.ser2-tRNA + EF-Tu.GTP.ser3-tRNA + 4 EF-Tu.GTP.serV-tRNA + 6 EF-Tu.GTP.thr1-tRNA + 2 EF-Tu.GTP.thr2-tRNA + 3 EF-Tu.GTP.thr3-tRNA + EF-Tu.GTP.thrU-tRNA + 7 EF-Tu.GTP.trpT-tRNA + 10 EF-Tu.GTP.tyr1-tRNA + 11 EF-Tu.GTP.val1-tRNA + EF-Tu.GTP.val2-tRNA + EF-Tu.GTP.val3-tRNA + 1215 mg2 + rib_ini_b2762_1 -> rib_70_elo1_b2762_1_cplx. tl_elo_b2762_1_rib1, no gene assigned.
- 242 H2O + rib_70_elo1_b2762_1_cplx -> 242 EF-G.GDP + 242 EF-Tu.GDP + 14 ala1_tRNA + 5 ala2_tRNA + 13 arg1_tRNA + argW_tRNA + argX_tRNA + 12 asn1_tRNA + 13 asp1_tRNA + cysT_tRNA + fmet_tRNA + 5 gln1_tRNA + 4 gln2_tRNA + 23 glu1_tRNA + 13 gly1_tRNA + 2 glyT_tRNA + glyU_tRNA + 484 H+ + 5 hisR_tRNA + 12 ile1_tRNA + 19 leu1_tRNA + leu2_tRNA + 5 leuU_tRNA + leuW_tRNA + 6 leuZ_tRNA + 15 lys1_tRNA + 2 met1_tRNA + 1215 mg2 + 7 phe1_tRNA + 484 Phosphate + 7 pro1_tRNA + 2 proL_tRNA + proM_tRNA + rib_70_elo2_b2762_1_cplx + 3 ser1_tRNA + ser2_tRNA + ser3_tRNA + 4 serV_tRNA + 6 thr1_tRNA + 2 thr2_tRNA + 3 thr3_tRNA + thrU_tRNA + 7 trpT_tRNA + 10 tyr1_tRNA + 11 val1_tRNA + val2_tRNA + val3_tRNA. tl_elo_b2762_1_rib2, no gene assigned.
- 1701 EF-G.GTP + 98 EF-Tu.GTP.ala1-tRNA + 35 EF-Tu.GTP.ala2-tRNA + 91 EF-Tu.GTP.arg1-tRNA + 7 EF-Tu.GTP.argW-tRNA + 7 EF-Tu.GTP.argX-tRNA + 84 EF-Tu.GTP.asn1-tRNA + 91 EF-Tu.GTP.asp1-tRNA + 7 EF-Tu.GTP.cysT-tRNA + 35 EF-Tu.GTP.gln1-tRNA + 28 EF-Tu.GTP.gln2-tRNA + 161 EF-Tu.GTP.glu1-tRNA + 91 EF-Tu.GTP.gly1-tRNA + 14 EF-Tu.GTP.glyT-tRNA + 14 EF-Tu.GTP.glyU-tRNA + 35 EF-Tu.GTP.hisR-tRNA + 84 EF-Tu.GTP.ile1-tRNA + 133 EF-Tu.GTP.leu1-tRNA + 7 EF-Tu.GTP.leu2-tRNA + 35 EF-Tu.GTP.leuU-tRNA + 7 EF-Tu.GTP.leuW-tRNA + 42 EF-Tu.GTP.leuZ-tRNA + 105 EF-Tu.GTP.lys1-tRNA + 14 EF-Tu.GTP.met1-tRNA + 49 EF-Tu.GTP.phe1-tRNA + 49 EF-Tu.GTP.pro1-tRNA + 14 EF-Tu.GTP.proL-tRNA + 7 EF-Tu.GTP.proM-tRNA + 21 EF-Tu.GTP.ser1-tRNA + 7 EF-Tu.GTP.ser2-tRNA + 7 EF-Tu.GTP.ser3-tRNA + 28 EF-Tu.GTP.serV-tRNA + 42 EF-Tu.GTP.thr1-tRNA + 14 EF-Tu.GTP.thr2-tRNA + 21 EF-Tu.GTP.thr3-tRNA + 7 EF-Tu.GTP.thrU-tRNA + 49 EF-Tu.GTP.trpT-tRNA + 70 EF-Tu.GTP.tyr1-tRNA + 77 EF-Tu.GTP.val1-tRNA + 7 EF-Tu.GTP.val2-tRNA + 7 EF-Tu.GTP.val3-tRNA + 8505 mg2 + rib_ini_b2762_7 -> rib_70_elo1_b2762_7_cplx. tl_elo_b2762_7_rib1, no gene assigned.
- 1694 H2O + rib_70_elo1_b2762_7_cplx -> 1694 EF-G.GDP + 1694 EF-Tu.GDP + 98 ala1_tRNA + 35 ala2_tRNA + 91 arg1_tRNA + 7 argW_tRNA + 7 argX_tRNA + 84 asn1_tRNA + 91 asp1_tRNA + 7 cysT_tRNA + 7 fmet_tRNA + 35 gln1_tRNA + 28 gln2_tRNA + 161 glu1_tRNA + 91 gly1_tRNA + 14 glyT_tRNA + 7 glyU_tRNA + 3388 H+ + 35 hisR_tRNA + 84 ile1_tRNA + 133 leu1_tRNA + 7 leu2_tRNA + 35 leuU_tRNA + 7 leuW_tRNA + 42 leuZ_tRNA + 105 lys1_tRNA + 14 met1_tRNA + 8505 mg2 + 49 phe1_tRNA + 3388 Phosphate + 49 pro1_tRNA + 14 proL_tRNA + 7 proM_tRNA + rib_70_elo2_b2762_7_cplx + 21 ser1_tRNA + 7 ser2_tRNA + 7 ser3_tRNA + 28 serV_tRNA + 42 thr1_tRNA + 14 thr2_tRNA + 21 thr3_tRNA + 7 thrU_tRNA + 49 trpT_tRNA + 70 tyr1_tRNA + 77 val1_tRNA + 7 val2_tRNA + 7 val3_tRNA. tl_elo_b2762_7_rib2, no gene assigned.
- 9104 EF-G.GTP + 544 EF-Tu.GTP.ala1-tRNA + 208 EF-Tu.GTP.ala2-tRNA + 640 EF-Tu.GTP.arg1-tRNA + 16 EF-Tu.GTP.argX-tRNA + 480 EF-Tu.GTP.asn1-tRNA + 480 EF-Tu.GTP.asp1-tRNA + 96 EF-Tu.GTP.cysT-tRNA + 240 EF-Tu.GTP.gln1-tRNA + 736 EF-Tu.GTP.glu1-tRNA + 624 EF-Tu.GTP.gly1-tRNA + 32 EF-Tu.GTP.glyT-tRNA + 128 EF-Tu.GTP.glyU-tRNA + 272 EF-Tu.GTP.hisR-tRNA + 592 EF-Tu.GTP.ile1-tRNA + 16 EF-Tu.GTP.ile2-tRNA + 560 EF-Tu.GTP.leu1-tRNA + 48 EF-Tu.GTP.leu2-tRNA + 160 EF-Tu.GTP.leuU-tRNA + 64 EF-Tu.GTP.leuZ-tRNA + 560 EF-Tu.GTP.lys1-tRNA + 208 EF-Tu.GTP.met1-tRNA + 320 EF-Tu.GTP.phe1-tRNA + 320 EF-Tu.GTP.pro1-tRNA + 48 EF-Tu.GTP.pro2-tRNA + 64 EF-Tu.GTP.proM-tRNA + 16 EF-Tu.GTP.ser1-tRNA + 32 EF-Tu.GTP.ser2-tRNA + 80 EF-Tu.GTP.ser3-tRNA + 16 EF-Tu.GTP.serT-tRNA + 112 EF-Tu.GTP.serV-tRNA + 256 EF-Tu.GTP.thr1-tRNA + 80 EF-Tu.GTP.thr2-tRNA + 144 EF-Tu.GTP.thr3-tRNA + 80 EF-Tu.GTP.thrU-tRNA + 128 EF-Tu.GTP.trpT-tRNA + 224 EF-Tu.GTP.tyr1-tRNA + 336 EF-Tu.GTP.val1-tRNA + 112 EF-Tu.GTP.val2-tRNA + 32 EF-Tu.GTP.val3-tRNA + 45520 mg2 + rib_ini_b2763_16 -> rib_70_elo1_b2763_16_cplx. tl_elo_b2763_16_rib1, no gene assigned.
- 9088 H2O + rib_70_elo1_b2763_16_cplx -> 9088 EF-G.GDP + 9088 EF-Tu.GDP + 544 ala1_tRNA + 208 ala2_tRNA + 640 arg1_tRNA + 16 argX_tRNA + 480 asn1_tRNA + 464 asp1_tRNA + 96 cysT_tRNA + 16 fmet_tRNA + 240 gln1_tRNA + 736 glu1_tRNA + 624 gly1_tRNA + 32 glyT_tRNA + 128 glyU_tRNA + 18176 H+ + 272 hisR_tRNA + 592 ile1_tRNA + 16 ile2_tRNA + 560 leu1_tRNA + 48 leu2_tRNA + 160 leuU_tRNA + 64 leuZ_tRNA + 560 lys1_tRNA + 208 met1_tRNA + 45520 mg2 + 320 phe1_tRNA + 18176 Phosphate + 320 pro1_tRNA + 48 pro2_tRNA + 64 proM_tRNA + rib_70_elo2_b2763_16_cplx + 16 ser1_tRNA + 32 ser2_tRNA + 80 ser3_tRNA + 16 serT_tRNA + 112 serV_tRNA + 256 thr1_tRNA + 80 thr2_tRNA + 144 thr3_tRNA + 80 thrU_tRNA + 128 trpT_tRNA + 224 tyr1_tRNA + 336 val1_tRNA + 112 val2_tRNA + 32 val3_tRNA. tl_elo_b2763_16_rib2, no gene assigned.
- 569 EF-G.GTP + 34 EF-Tu.GTP.ala1-tRNA + 13 EF-Tu.GTP.ala2-tRNA + 40 EF-Tu.GTP.arg1-tRNA + EF-Tu.GTP.argX-tRNA + 30 EF-Tu.GTP.asn1-tRNA + 30 EF-Tu.GTP.asp1-tRNA + 6 EF-Tu.GTP.cysT-tRNA + 15 EF-Tu.GTP.gln1-tRNA + 46 EF-Tu.GTP.glu1-tRNA + 39 EF-Tu.GTP.gly1-tRNA + 2 EF-Tu.GTP.glyT-tRNA + 8 EF-Tu.GTP.glyU-tRNA + 17 EF-Tu.GTP.hisR-tRNA + 37 EF-Tu.GTP.ile1-tRNA + EF-Tu.GTP.ile2-tRNA + 35 EF-Tu.GTP.leu1-tRNA + 3 EF-Tu.GTP.leu2-tRNA + 10 EF-Tu.GTP.leuU-tRNA + 4 EF-Tu.GTP.leuZ-tRNA + 35 EF-Tu.GTP.lys1-tRNA + 13 EF-Tu.GTP.met1-tRNA + 20 EF-Tu.GTP.phe1-tRNA + 20 EF-Tu.GTP.pro1-tRNA + 3 EF-Tu.GTP.pro2-tRNA + 4 EF-Tu.GTP.proM-tRNA + EF-Tu.GTP.ser1-tRNA + 2 EF-Tu.GTP.ser2-tRNA + 5 EF-Tu.GTP.ser3-tRNA + EF-Tu.GTP.serT-tRNA + 7 EF-Tu.GTP.serV-tRNA + 16 EF-Tu.GTP.thr1-tRNA + 5 EF-Tu.GTP.thr2-tRNA + 9 EF-Tu.GTP.thr3-tRNA + 5 EF-Tu.GTP.thrU-tRNA + 8 EF-Tu.GTP.trpT-tRNA + 14 EF-Tu.GTP.tyr1-tRNA + 21 EF-Tu.GTP.val1-tRNA + 7 EF-Tu.GTP.val2-tRNA + 2 EF-Tu.GTP.val3-tRNA + 2845 mg2 + rib_ini_b2763_1 -> rib_70_elo1_b2763_1_cplx. tl_elo_b2763_1_rib1, no gene assigned.
- 568 H2O + rib_70_elo1_b2763_1_cplx -> 568 EF-G.GDP + 568 EF-Tu.GDP + 34 ala1_tRNA + 13 ala2_tRNA + 40 arg1_tRNA + argX_tRNA + 30 asn1_tRNA + 29 asp1_tRNA + 6 cysT_tRNA + fmet_tRNA + 15 gln1_tRNA + 46 glu1_tRNA + 39 gly1_tRNA + 2 glyT_tRNA + 8 glyU_tRNA + 1136 H+ + 17 hisR_tRNA + 37 ile1_tRNA + ile2_tRNA + 35 leu1_tRNA + 3 leu2_tRNA + 10 leuU_tRNA + 4 leuZ_tRNA + 35 lys1_tRNA + 13 met1_tRNA + 2845 mg2 + 20 phe1_tRNA + 1136 Phosphate + 20 pro1_tRNA + 3 pro2_tRNA + 4 proM_tRNA + rib_70_elo2_b2763_1_cplx + ser1_tRNA + 2 ser2_tRNA + 5 ser3_tRNA + serT_tRNA + 7 serV_tRNA + 16 thr1_tRNA + 5 thr2_tRNA + 9 thr3_tRNA + 5 thrU_tRNA + 8 trpT_tRNA + 14 tyr1_tRNA + 21 val1_tRNA + 7 val2_tRNA + 2 val3_tRNA. tl_elo_b2763_1_rib2, no gene assigned.
- 18777 EF-G.GTP + 1122 EF-Tu.GTP.ala1-tRNA + 429 EF-Tu.GTP.ala2-tRNA + 1320 EF-Tu.GTP.arg1-tRNA + 33 EF-Tu.GTP.argX-tRNA + 990 EF-Tu.GTP.asn1-tRNA + 990 EF-Tu.GTP.asp1-tRNA + 198 EF-Tu.GTP.cysT-tRNA + 495 EF-Tu.GTP.gln1-tRNA + 1518 EF-Tu.GTP.glu1-tRNA + 1287 EF-Tu.GTP.gly1-tRNA + 66 EF-Tu.GTP.glyT-tRNA + 264 EF-Tu.GTP.glyU-tRNA + 561 EF-Tu.GTP.hisR-tRNA + 1221 EF-Tu.GTP.ile1-tRNA + 33 EF-Tu.GTP.ile2-tRNA + 1155 EF-Tu.GTP.leu1-tRNA + 99 EF-Tu.GTP.leu2-tRNA + 330 EF-Tu.GTP.leuU-tRNA + 132 EF-Tu.GTP.leuZ-tRNA + 1155 EF-Tu.GTP.lys1-tRNA + 429 EF-Tu.GTP.met1-tRNA + 660 EF-Tu.GTP.phe1-tRNA + 660 EF-Tu.GTP.pro1-tRNA + 99 EF-Tu.GTP.pro2-tRNA + 132 EF-Tu.GTP.proM-tRNA + 33 EF-Tu.GTP.ser1-tRNA + 66 EF-Tu.GTP.ser2-tRNA + 165 EF-Tu.GTP.ser3-tRNA + 33 EF-Tu.GTP.serT-tRNA + 231 EF-Tu.GTP.serV-tRNA + 528 EF-Tu.GTP.thr1-tRNA + 165 EF-Tu.GTP.thr2-tRNA + 297 EF-Tu.GTP.thr3-tRNA + 165 EF-Tu.GTP.thrU-tRNA + 264 EF-Tu.GTP.trpT-tRNA + 462 EF-Tu.GTP.tyr1-tRNA + 693 EF-Tu.GTP.val1-tRNA + 231 EF-Tu.GTP.val2-tRNA + 66 EF-Tu.GTP.val3-tRNA + 93885 mg2 + rib_ini_b2763_33 -> rib_70_elo1_b2763_33_cplx. tl_elo_b2763_33_rib1, no gene assigned.
- 18744 H2O + rib_70_elo1_b2763_33_cplx -> 18744 EF-G.GDP + 18744 EF-Tu.GDP + 1122 ala1_tRNA + 429 ala2_tRNA + 1320 arg1_tRNA + 33 argX_tRNA + 990 asn1_tRNA + 957 asp1_tRNA + 198 cysT_tRNA + 33 fmet_tRNA + 495 gln1_tRNA + 1518 glu1_tRNA + 1287 gly1_tRNA + 66 glyT_tRNA + 264 glyU_tRNA + 37488 H+ + 561 hisR_tRNA + 1221 ile1_tRNA + 33 ile2_tRNA + 1155 leu1_tRNA + 99 leu2_tRNA + 330 leuU_tRNA + 132 leuZ_tRNA + 1155 lys1_tRNA + 429 met1_tRNA + 93885 mg2 + 660 phe1_tRNA + 37488 Phosphate + 660 pro1_tRNA + 99 pro2_tRNA + 132 proM_tRNA + rib_70_elo2_b2763_33_cplx + 33 ser1_tRNA + 66 ser2_tRNA + 165 ser3_tRNA + 33 serT_tRNA + 231 serV_tRNA + 528 thr1_tRNA + 165 thr2_tRNA + 297 thr3_tRNA + 165 thrU_tRNA + 264 trpT_tRNA + 462 tyr1_tRNA + 693 val1_tRNA + 231 val2_tRNA + 66 val3_tRNA. tl_elo_b2763_33_rib2, no gene assigned.
- 10166 EF-G.GTP + 782 EF-Tu.GTP.ala1-tRNA + 425 EF-Tu.GTP.ala2-tRNA + 561 EF-Tu.GTP.arg1-tRNA + 17 EF-Tu.GTP.argX-tRNA + 391 EF-Tu.GTP.asn1-tRNA + 612 EF-Tu.GTP.asp1-tRNA + 34 EF-Tu.GTP.cysT-tRNA + 340 EF-Tu.GTP.gln1-tRNA + 136 EF-Tu.GTP.gln2-tRNA + 833 EF-Tu.GTP.glu1-tRNA + 544 EF-Tu.GTP.gly1-tRNA + 68 EF-Tu.GTP.glyU-tRNA + 153 EF-Tu.GTP.hisR-tRNA + 340 EF-Tu.GTP.ile1-tRNA + 17 EF-Tu.GTP.ile2-tRNA + 561 EF-Tu.GTP.leu1-tRNA + 51 EF-Tu.GTP.leu2-tRNA + 272 EF-Tu.GTP.leuU-tRNA + 34 EF-Tu.GTP.leuW-tRNA + 119 EF-Tu.GTP.leuZ-tRNA + 442 EF-Tu.GTP.lys1-tRNA + 119 EF-Tu.GTP.met1-tRNA + 374 EF-Tu.GTP.phe1-tRNA + 289 EF-Tu.GTP.pro1-tRNA + 102 EF-Tu.GTP.pro2-tRNA + 17 EF-Tu.GTP.proL-tRNA + 136 EF-Tu.GTP.proM-tRNA + 153 EF-Tu.GTP.ser1-tRNA + 68 EF-Tu.GTP.ser2-tRNA + 102 EF-Tu.GTP.ser3-tRNA + 17 EF-Tu.GTP.serT-tRNA + 187 EF-Tu.GTP.serV-tRNA + 238 EF-Tu.GTP.thr1-tRNA + 51 EF-Tu.GTP.thr2-tRNA + 187 EF-Tu.GTP.thr3-tRNA + 51 EF-Tu.GTP.thrU-tRNA + 187 EF-Tu.GTP.trpT-tRNA + 289 EF-Tu.GTP.tyr1-tRNA + 391 EF-Tu.GTP.val1-tRNA + 272 EF-Tu.GTP.val2-tRNA + 204 EF-Tu.GTP.val3-tRNA + 50830 mg2 + rib_ini_b2764_17 -> rib_70_elo1_b2764_17_cplx. tl_elo_b2764_17_rib1, no gene assigned.
- 10149 H2O + rib_70_elo1_b2764_17_cplx -> 10149 EF-G.GDP + 10149 EF-Tu.GDP + 782 ala1_tRNA + 425 ala2_tRNA + 561 arg1_tRNA + 17 argX_tRNA + 391 asn1_tRNA + 612 asp1_tRNA + 34 cysT_tRNA + 17 fmet_tRNA + 340 gln1_tRNA + 136 gln2_tRNA + 833 glu1_tRNA + 544 gly1_tRNA + 68 glyU_tRNA + 20298 H+ + 153 hisR_tRNA + 340 ile1_tRNA + 17 ile2_tRNA + 561 leu1_tRNA + 51 leu2_tRNA + 272 leuU_tRNA + 34 leuW_tRNA + 119 leuZ_tRNA + 442 lys1_tRNA + 119 met1_tRNA + 50830 mg2 + 374 phe1_tRNA + 20298 Phosphate + 289 pro1_tRNA + 102 pro2_tRNA + 17 proL_tRNA + 136 proM_tRNA + rib_70_elo2_b2764_17_cplx + 153 ser1_tRNA + 68 ser2_tRNA + 102 ser3_tRNA + 17 serT_tRNA + 187 serV_tRNA + 238 thr1_tRNA + 51 thr2_tRNA + 187 thr3_tRNA + 51 thrU_tRNA + 187 trpT_tRNA + 272 tyr1_tRNA + 391 val1_tRNA + 272 val2_tRNA + 204 val3_tRNA. tl_elo_b2764_17_rib2, no gene assigned.
- 598 EF-G.GTP + 46 EF-Tu.GTP.ala1-tRNA + 25 EF-Tu.GTP.ala2-tRNA + 33 EF-Tu.GTP.arg1-tRNA + EF-Tu.GTP.argX-tRNA + 23 EF-Tu.GTP.asn1-tRNA + 36 EF-Tu.GTP.asp1-tRNA + 2 EF-Tu.GTP.cysT-tRNA + 20 EF-Tu.GTP.gln1-tRNA + 8 EF-Tu.GTP.gln2-tRNA + 49 EF-Tu.GTP.glu1-tRNA + 32 EF-Tu.GTP.gly1-tRNA + 4 EF-Tu.GTP.glyU-tRNA + 9 EF-Tu.GTP.hisR-tRNA + 20 EF-Tu.GTP.ile1-tRNA + EF-Tu.GTP.ile2-tRNA + 33 EF-Tu.GTP.leu1-tRNA + 3 EF-Tu.GTP.leu2-tRNA + 16 EF-Tu.GTP.leuU-tRNA + 2 EF-Tu.GTP.leuW-tRNA + 7 EF-Tu.GTP.leuZ-tRNA + 26 EF-Tu.GTP.lys1-tRNA + 7 EF-Tu.GTP.met1-tRNA + 22 EF-Tu.GTP.phe1-tRNA + 17 EF-Tu.GTP.pro1-tRNA + 6 EF-Tu.GTP.pro2-tRNA + EF-Tu.GTP.proL-tRNA + 8 EF-Tu.GTP.proM-tRNA + 9 EF-Tu.GTP.ser1-tRNA + 4 EF-Tu.GTP.ser2-tRNA + 6 EF-Tu.GTP.ser3-tRNA + EF-Tu.GTP.serT-tRNA + 11 EF-Tu.GTP.serV-tRNA + 14 EF-Tu.GTP.thr1-tRNA + 3 EF-Tu.GTP.thr2-tRNA + 11 EF-Tu.GTP.thr3-tRNA + 3 EF-Tu.GTP.thrU-tRNA + 11 EF-Tu.GTP.trpT-tRNA + 17 EF-Tu.GTP.tyr1-tRNA + 23 EF-Tu.GTP.val1-tRNA + 16 EF-Tu.GTP.val2-tRNA + 12 EF-Tu.GTP.val3-tRNA + 2990 mg2 + rib_ini_b2764_1 -> rib_70_elo1_b2764_1_cplx. tl_elo_b2764_1_rib1, no gene assigned.
- 597 H2O + rib_70_elo1_b2764_1_cplx -> 597 EF-G.GDP + 597 EF-Tu.GDP + 46 ala1_tRNA + 25 ala2_tRNA + 33 arg1_tRNA + argX_tRNA + 23 asn1_tRNA + 36 asp1_tRNA + 2 cysT_tRNA + fmet_tRNA + 20 gln1_tRNA + 8 gln2_tRNA + 49 glu1_tRNA + 32 gly1_tRNA + 4 glyU_tRNA + 1194 H+ + 9 hisR_tRNA + 20 ile1_tRNA + ile2_tRNA + 33 leu1_tRNA + 3 leu2_tRNA + 16 leuU_tRNA + 2 leuW_tRNA + 7 leuZ_tRNA + 26 lys1_tRNA + 7 met1_tRNA + 2990 mg2 + 22 phe1_tRNA + 1194 Phosphate + 17 pro1_tRNA + 6 pro2_tRNA + proL_tRNA + 8 proM_tRNA + rib_70_elo2_b2764_1_cplx + 9 ser1_tRNA + 4 ser2_tRNA + 6 ser3_tRNA + serT_tRNA + 11 serV_tRNA + 14 thr1_tRNA + 3 thr2_tRNA + 11 thr3_tRNA + 3 thrU_tRNA + 11 trpT_tRNA + 16 tyr1_tRNA + 23 val1_tRNA + 16 val2_tRNA + 12 val3_tRNA. tl_elo_b2764_1_rib2, no gene assigned.
- 20930 EF-G.GTP + 1610 EF-Tu.GTP.ala1-tRNA + 875 EF-Tu.GTP.ala2-tRNA + 1155 EF-Tu.GTP.arg1-tRNA + 35 EF-Tu.GTP.argX-tRNA + 805 EF-Tu.GTP.asn1-tRNA + 1260 EF-Tu.GTP.asp1-tRNA + 70 EF-Tu.GTP.cysT-tRNA + 700 EF-Tu.GTP.gln1-tRNA + 280 EF-Tu.GTP.gln2-tRNA + 1715 EF-Tu.GTP.glu1-tRNA + 1120 EF-Tu.GTP.gly1-tRNA + 140 EF-Tu.GTP.glyU-tRNA + 315 EF-Tu.GTP.hisR-tRNA + 700 EF-Tu.GTP.ile1-tRNA + 35 EF-Tu.GTP.ile2-tRNA + 1155 EF-Tu.GTP.leu1-tRNA + 105 EF-Tu.GTP.leu2-tRNA + 560 EF-Tu.GTP.leuU-tRNA + 70 EF-Tu.GTP.leuW-tRNA + 245 EF-Tu.GTP.leuZ-tRNA + 910 EF-Tu.GTP.lys1-tRNA + 245 EF-Tu.GTP.met1-tRNA + 770 EF-Tu.GTP.phe1-tRNA + 595 EF-Tu.GTP.pro1-tRNA + 210 EF-Tu.GTP.pro2-tRNA + 35 EF-Tu.GTP.proL-tRNA + 280 EF-Tu.GTP.proM-tRNA + 315 EF-Tu.GTP.ser1-tRNA + 140 EF-Tu.GTP.ser2-tRNA + 210 EF-Tu.GTP.ser3-tRNA + 35 EF-Tu.GTP.serT-tRNA + 385 EF-Tu.GTP.serV-tRNA + 490 EF-Tu.GTP.thr1-tRNA + 105 EF-Tu.GTP.thr2-tRNA + 385 EF-Tu.GTP.thr3-tRNA + 105 EF-Tu.GTP.thrU-tRNA + 385 EF-Tu.GTP.trpT-tRNA + 595 EF-Tu.GTP.tyr1-tRNA + 805 EF-Tu.GTP.val1-tRNA + 560 EF-Tu.GTP.val2-tRNA + 420 EF-Tu.GTP.val3-tRNA + 104650 mg2 + rib_ini_b2764_35 -> rib_70_elo1_b2764_35_cplx. tl_elo_b2764_35_rib1, no gene assigned.
- 20895 H2O + rib_70_elo1_b2764_35_cplx -> 20895 EF-G.GDP + 20895 EF-Tu.GDP + 1610 ala1_tRNA + 875 ala2_tRNA + 1155 arg1_tRNA + 35 argX_tRNA + 805 asn1_tRNA + 1260 asp1_tRNA + 70 cysT_tRNA + 35 fmet_tRNA + 700 gln1_tRNA + 280 gln2_tRNA + 1715 glu1_tRNA + 1120 gly1_tRNA + 140 glyU_tRNA + 41790 H+ + 315 hisR_tRNA + 700 ile1_tRNA + 35 ile2_tRNA + 1155 leu1_tRNA + 105 leu2_tRNA + 560 leuU_tRNA + 70 leuW_tRNA + 245 leuZ_tRNA + 910 lys1_tRNA + 245 met1_tRNA + 104650 mg2 + 770 phe1_tRNA + 41790 Phosphate + 595 pro1_tRNA + 210 pro2_tRNA + 35 proL_tRNA + 280 proM_tRNA + rib_70_elo2_b2764_35_cplx + 315 ser1_tRNA + 140 ser2_tRNA + 210 ser3_tRNA + 35 serT_tRNA + 385 serV_tRNA + 490 thr1_tRNA + 105 thr2_tRNA + 385 thr3_tRNA + 105 thrU_tRNA + 385 trpT_tRNA + 560 tyr1_tRNA + 805 val1_tRNA + 560 val2_tRNA + 420 val3_tRNA. tl_elo_b2764_35_rib2, no gene assigned.
- 5172 EF-G.GTP + 672 EF-Tu.GTP.ala1-tRNA + 36 EF-Tu.GTP.ala2-tRNA + 132 EF-Tu.GTP.arg1-tRNA + 228 EF-Tu.GTP.asn1-tRNA + 300 EF-Tu.GTP.asp1-tRNA + 12 EF-Tu.GTP.cysT-tRNA + 132 EF-Tu.GTP.gln1-tRNA + 408 EF-Tu.GTP.glu1-tRNA + 564 EF-Tu.GTP.gly1-tRNA + 84 EF-Tu.GTP.hisR-tRNA + 420 EF-Tu.GTP.ile1-tRNA + 348 EF-Tu.GTP.leu1-tRNA + 12 EF-Tu.GTP.leu2-tRNA + 444 EF-Tu.GTP.lys1-tRNA + 144 EF-Tu.GTP.met1-tRNA + 144 EF-Tu.GTP.phe1-tRNA + 132 EF-Tu.GTP.pro1-tRNA + 84 EF-Tu.GTP.ser1-tRNA + 156 EF-Tu.GTP.ser2-tRNA + 12 EF-Tu.GTP.serT-tRNA + 12 EF-Tu.GTP.serV-tRNA + 108 EF-Tu.GTP.thr1-tRNA + 144 EF-Tu.GTP.thr2-tRNA + 12 EF-Tu.GTP.trpT-tRNA + 132 EF-Tu.GTP.tyr1-tRNA + 84 EF-Tu.GTP.val1-tRNA + 12 EF-Tu.GTP.val2-tRNA + 204 EF-Tu.GTP.val3-tRNA + 25860 mg2 + rib_ini_b2779_12 -> rib_70_elo1_b2779_12_cplx. tl_elo_b2779_12_rib1, no gene assigned.
- 5160 H2O + rib_70_elo1_b2779_12_cplx -> 5160 EF-G.GDP + 5160 EF-Tu.GDP + 660 ala1_tRNA + 36 ala2_tRNA + 132 arg1_tRNA + 228 asn1_tRNA + 300 asp1_tRNA + 12 cysT_tRNA + 12 fmet_tRNA + 132 gln1_tRNA + 408 glu1_tRNA + 564 gly1_tRNA + 10320 H+ + 84 hisR_tRNA + 420 ile1_tRNA + 348 leu1_tRNA + 12 leu2_tRNA + 444 lys1_tRNA + 144 met1_tRNA + 25860 mg2 + 144 phe1_tRNA + 10320 Phosphate + 132 pro1_tRNA + rib_70_elo2_b2779_12_cplx + 84 ser1_tRNA + 156 ser2_tRNA + 12 serT_tRNA + 12 serV_tRNA + 108 thr1_tRNA + 144 thr2_tRNA + 12 trpT_tRNA + 132 tyr1_tRNA + 84 val1_tRNA + 12 val2_tRNA + 204 val3_tRNA. tl_elo_b2779_12_rib2, no gene assigned.
- 431 EF-G.GTP + 56 EF-Tu.GTP.ala1-tRNA + 3 EF-Tu.GTP.ala2-tRNA + 11 EF-Tu.GTP.arg1-tRNA + 19 EF-Tu.GTP.asn1-tRNA + 25 EF-Tu.GTP.asp1-tRNA + EF-Tu.GTP.cysT-tRNA + 11 EF-Tu.GTP.gln1-tRNA + 34 EF-Tu.GTP.glu1-tRNA + 47 EF-Tu.GTP.gly1-tRNA + 7 EF-Tu.GTP.hisR-tRNA + 35 EF-Tu.GTP.ile1-tRNA + 29 EF-Tu.GTP.leu1-tRNA + EF-Tu.GTP.leu2-tRNA + 37 EF-Tu.GTP.lys1-tRNA + 12 EF-Tu.GTP.met1-tRNA + 12 EF-Tu.GTP.phe1-tRNA + 11 EF-Tu.GTP.pro1-tRNA + 7 EF-Tu.GTP.ser1-tRNA + 13 EF-Tu.GTP.ser2-tRNA + EF-Tu.GTP.serT-tRNA + EF-Tu.GTP.serV-tRNA + 9 EF-Tu.GTP.thr1-tRNA + 12 EF-Tu.GTP.thr2-tRNA + EF-Tu.GTP.trpT-tRNA + 11 EF-Tu.GTP.tyr1-tRNA + 7 EF-Tu.GTP.val1-tRNA + EF-Tu.GTP.val2-tRNA + 17 EF-Tu.GTP.val3-tRNA + 2155 mg2 + rib_ini_b2779_1 -> rib_70_elo1_b2779_1_cplx. tl_elo_b2779_1_rib1, no gene assigned.
- 430 H2O + rib_70_elo1_b2779_1_cplx -> 430 EF-G.GDP + 430 EF-Tu.GDP + 55 ala1_tRNA + 3 ala2_tRNA + 11 arg1_tRNA + 19 asn1_tRNA + 25 asp1_tRNA + cysT_tRNA + fmet_tRNA + 11 gln1_tRNA + 34 glu1_tRNA + 47 gly1_tRNA + 860 H+ + 7 hisR_tRNA + 35 ile1_tRNA + 29 leu1_tRNA + leu2_tRNA + 37 lys1_tRNA + 12 met1_tRNA + 2155 mg2 + 12 phe1_tRNA + 860 Phosphate + 11 pro1_tRNA + rib_70_elo2_b2779_1_cplx + 7 ser1_tRNA + 13 ser2_tRNA + serT_tRNA + serV_tRNA + 9 thr1_tRNA + 12 thr2_tRNA + trpT_tRNA + 11 tyr1_tRNA + 7 val1_tRNA + val2_tRNA + 17 val3_tRNA. tl_elo_b2779_1_rib2, no gene assigned.
- 10775 EF-G.GTP + 1400 EF-Tu.GTP.ala1-tRNA + 75 EF-Tu.GTP.ala2-tRNA + 275 EF-Tu.GTP.arg1-tRNA + 475 EF-Tu.GTP.asn1-tRNA + 625 EF-Tu.GTP.asp1-tRNA + 25 EF-Tu.GTP.cysT-tRNA + 275 EF-Tu.GTP.gln1-tRNA + 850 EF-Tu.GTP.glu1-tRNA + 1175 EF-Tu.GTP.gly1-tRNA + 175 EF-Tu.GTP.hisR-tRNA + 875 EF-Tu.GTP.ile1-tRNA + 725 EF-Tu.GTP.leu1-tRNA + 25 EF-Tu.GTP.leu2-tRNA + 925 EF-Tu.GTP.lys1-tRNA + 300 EF-Tu.GTP.met1-tRNA + 300 EF-Tu.GTP.phe1-tRNA + 275 EF-Tu.GTP.pro1-tRNA + 175 EF-Tu.GTP.ser1-tRNA + 325 EF-Tu.GTP.ser2-tRNA + 25 EF-Tu.GTP.serT-tRNA + 25 EF-Tu.GTP.serV-tRNA + 225 EF-Tu.GTP.thr1-tRNA + 300 EF-Tu.GTP.thr2-tRNA + 25 EF-Tu.GTP.trpT-tRNA + 275 EF-Tu.GTP.tyr1-tRNA + 175 EF-Tu.GTP.val1-tRNA + 25 EF-Tu.GTP.val2-tRNA + 425 EF-Tu.GTP.val3-tRNA + 53875 mg2 + rib_ini_b2779_25 -> rib_70_elo1_b2779_25_cplx. tl_elo_b2779_25_rib1, no gene assigned.
- 10750 H2O + rib_70_elo1_b2779_25_cplx -> 10750 EF-G.GDP + 10750 EF-Tu.GDP + 1375 ala1_tRNA + 75 ala2_tRNA + 275 arg1_tRNA + 475 asn1_tRNA + 625 asp1_tRNA + 25 cysT_tRNA + 25 fmet_tRNA + 275 gln1_tRNA + 850 glu1_tRNA + 1175 gly1_tRNA + 21500 H+ + 175 hisR_tRNA + 875 ile1_tRNA + 725 leu1_tRNA + 25 leu2_tRNA + 925 lys1_tRNA + 300 met1_tRNA + 53875 mg2 + 300 phe1_tRNA + 21500 Phosphate + 275 pro1_tRNA + rib_70_elo2_b2779_25_cplx + 175 ser1_tRNA + 325 ser2_tRNA + 25 serT_tRNA + 25 serV_tRNA + 225 thr1_tRNA + 300 thr2_tRNA + 25 trpT_tRNA + 275 tyr1_tRNA + 175 val1_tRNA + 25 val2_tRNA + 425 val3_tRNA. tl_elo_b2779_25_rib2, no gene assigned.
- 8704 EF-G.GTP + 496 EF-Tu.GTP.ala1-tRNA + 128 EF-Tu.GTP.ala2-tRNA + 528 EF-Tu.GTP.arg1-tRNA + 384 EF-Tu.GTP.asn1-tRNA + 464 EF-Tu.GTP.asp1-tRNA + 128 EF-Tu.GTP.cysT-tRNA + 256 EF-Tu.GTP.gln1-tRNA + 32 EF-Tu.GTP.gln2-tRNA + 688 EF-Tu.GTP.glu1-tRNA + 624 EF-Tu.GTP.gly1-tRNA + 96 EF-Tu.GTP.glyU-tRNA + 224 EF-Tu.GTP.hisR-tRNA + 656 EF-Tu.GTP.ile1-tRNA + 464 EF-Tu.GTP.leu1-tRNA + 96 EF-Tu.GTP.leu2-tRNA + 160 EF-Tu.GTP.leuU-tRNA + 32 EF-Tu.GTP.leuZ-tRNA + 416 EF-Tu.GTP.lys1-tRNA + 192 EF-Tu.GTP.met1-tRNA + 288 EF-Tu.GTP.phe1-tRNA + 272 EF-Tu.GTP.pro1-tRNA + 48 EF-Tu.GTP.pro2-tRNA + 64 EF-Tu.GTP.proM-tRNA + 112 EF-Tu.GTP.ser1-tRNA + 128 EF-Tu.GTP.ser2-tRNA + 48 EF-Tu.GTP.serT-tRNA + 144 EF-Tu.GTP.serV-tRNA + 176 EF-Tu.GTP.thr1-tRNA + 112 EF-Tu.GTP.thr2-tRNA + 96 EF-Tu.GTP.thr3-tRNA + 48 EF-Tu.GTP.thrU-tRNA + 48 EF-Tu.GTP.trpT-tRNA + 256 EF-Tu.GTP.tyr1-tRNA + 336 EF-Tu.GTP.val1-tRNA + 160 EF-Tu.GTP.val2-tRNA + 304 EF-Tu.GTP.val3-tRNA + 43520 mg2 + rib_ini_b2780_16 -> rib_70_elo1_b2780_16_cplx. tl_elo_b2780_16_rib1, no gene assigned.
- 8688 H2O + rib_70_elo1_b2780_16_cplx -> 8688 EF-G.GDP + 8688 EF-Tu.GDP + 496 ala1_tRNA + 128 ala2_tRNA + 528 arg1_tRNA + 384 asn1_tRNA + 464 asp1_tRNA + 128 cysT_tRNA + 16 fmet_tRNA + 256 gln1_tRNA + 32 gln2_tRNA + 688 glu1_tRNA + 624 gly1_tRNA + 96 glyU_tRNA + 17376 H+ + 224 hisR_tRNA + 656 ile1_tRNA + 464 leu1_tRNA + 96 leu2_tRNA + 160 leuU_tRNA + 32 leuZ_tRNA + 400 lys1_tRNA + 192 met1_tRNA + 43520 mg2 + 288 phe1_tRNA + 17376 Phosphate + 272 pro1_tRNA + 48 pro2_tRNA + 64 proM_tRNA + rib_70_elo2_b2780_16_cplx + 112 ser1_tRNA + 128 ser2_tRNA + 48 serT_tRNA + 144 serV_tRNA + 176 thr1_tRNA + 112 thr2_tRNA + 96 thr3_tRNA + 48 thrU_tRNA + 48 trpT_tRNA + 256 tyr1_tRNA + 336 val1_tRNA + 160 val2_tRNA + 304 val3_tRNA. tl_elo_b2780_16_rib2, no gene assigned.
- 544 EF-G.GTP + 31 EF-Tu.GTP.ala1-tRNA + 8 EF-Tu.GTP.ala2-tRNA + 33 EF-Tu.GTP.arg1-tRNA + 24 EF-Tu.GTP.asn1-tRNA + 29 EF-Tu.GTP.asp1-tRNA + 8 EF-Tu.GTP.cysT-tRNA + 16 EF-Tu.GTP.gln1-tRNA + 2 EF-Tu.GTP.gln2-tRNA + 43 EF-Tu.GTP.glu1-tRNA + 39 EF-Tu.GTP.gly1-tRNA + 6 EF-Tu.GTP.glyU-tRNA + 14 EF-Tu.GTP.hisR-tRNA + 41 EF-Tu.GTP.ile1-tRNA + 29 EF-Tu.GTP.leu1-tRNA + 6 EF-Tu.GTP.leu2-tRNA + 10 EF-Tu.GTP.leuU-tRNA + 2 EF-Tu.GTP.leuZ-tRNA + 26 EF-Tu.GTP.lys1-tRNA + 12 EF-Tu.GTP.met1-tRNA + 18 EF-Tu.GTP.phe1-tRNA + 17 EF-Tu.GTP.pro1-tRNA + 3 EF-Tu.GTP.pro2-tRNA + 4 EF-Tu.GTP.proM-tRNA + 7 EF-Tu.GTP.ser1-tRNA + 8 EF-Tu.GTP.ser2-tRNA + 3 EF-Tu.GTP.serT-tRNA + 9 EF-Tu.GTP.serV-tRNA + 11 EF-Tu.GTP.thr1-tRNA + 7 EF-Tu.GTP.thr2-tRNA + 6 EF-Tu.GTP.thr3-tRNA + 3 EF-Tu.GTP.thrU-tRNA + 3 EF-Tu.GTP.trpT-tRNA + 16 EF-Tu.GTP.tyr1-tRNA + 21 EF-Tu.GTP.val1-tRNA + 10 EF-Tu.GTP.val2-tRNA + 19 EF-Tu.GTP.val3-tRNA + 2720 mg2 + rib_ini_b2780_1 -> rib_70_elo1_b2780_1_cplx. tl_elo_b2780_1_rib1, no gene assigned.
- 543 H2O + rib_70_elo1_b2780_1_cplx -> 543 EF-G.GDP + 543 EF-Tu.GDP + 31 ala1_tRNA + 8 ala2_tRNA + 33 arg1_tRNA + 24 asn1_tRNA + 29 asp1_tRNA + 8 cysT_tRNA + fmet_tRNA + 16 gln1_tRNA + 2 gln2_tRNA + 43 glu1_tRNA + 39 gly1_tRNA + 6 glyU_tRNA + 1086 H+ + 14 hisR_tRNA + 41 ile1_tRNA + 29 leu1_tRNA + 6 leu2_tRNA + 10 leuU_tRNA + 2 leuZ_tRNA + 25 lys1_tRNA + 12 met1_tRNA + 2720 mg2 + 18 phe1_tRNA + 1086 Phosphate + 17 pro1_tRNA + 3 pro2_tRNA + 4 proM_tRNA + rib_70_elo2_b2780_1_cplx + 7 ser1_tRNA + 8 ser2_tRNA + 3 serT_tRNA + 9 serV_tRNA + 11 thr1_tRNA + 7 thr2_tRNA + 6 thr3_tRNA + 3 thrU_tRNA + 3 trpT_tRNA + 16 tyr1_tRNA + 21 val1_tRNA + 10 val2_tRNA + 19 val3_tRNA. tl_elo_b2780_1_rib2, no gene assigned.
- 17408 EF-G.GTP + 992 EF-Tu.GTP.ala1-tRNA + 256 EF-Tu.GTP.ala2-tRNA + 1056 EF-Tu.GTP.arg1-tRNA + 768 EF-Tu.GTP.asn1-tRNA + 928 EF-Tu.GTP.asp1-tRNA + 256 EF-Tu.GTP.cysT-tRNA + 512 EF-Tu.GTP.gln1-tRNA + 64 EF-Tu.GTP.gln2-tRNA + 1376 EF-Tu.GTP.glu1-tRNA + 1248 EF-Tu.GTP.gly1-tRNA + 192 EF-Tu.GTP.glyU-tRNA + 448 EF-Tu.GTP.hisR-tRNA + 1312 EF-Tu.GTP.ile1-tRNA + 928 EF-Tu.GTP.leu1-tRNA + 192 EF-Tu.GTP.leu2-tRNA + 320 EF-Tu.GTP.leuU-tRNA + 64 EF-Tu.GTP.leuZ-tRNA + 832 EF-Tu.GTP.lys1-tRNA + 384 EF-Tu.GTP.met1-tRNA + 576 EF-Tu.GTP.phe1-tRNA + 544 EF-Tu.GTP.pro1-tRNA + 96 EF-Tu.GTP.pro2-tRNA + 128 EF-Tu.GTP.proM-tRNA + 224 EF-Tu.GTP.ser1-tRNA + 256 EF-Tu.GTP.ser2-tRNA + 96 EF-Tu.GTP.serT-tRNA + 288 EF-Tu.GTP.serV-tRNA + 352 EF-Tu.GTP.thr1-tRNA + 224 EF-Tu.GTP.thr2-tRNA + 192 EF-Tu.GTP.thr3-tRNA + 96 EF-Tu.GTP.thrU-tRNA + 96 EF-Tu.GTP.trpT-tRNA + 512 EF-Tu.GTP.tyr1-tRNA + 672 EF-Tu.GTP.val1-tRNA + 320 EF-Tu.GTP.val2-tRNA + 608 EF-Tu.GTP.val3-tRNA + 87040 mg2 + rib_ini_b2780_32 -> rib_70_elo1_b2780_32_cplx. tl_elo_b2780_32_rib1, no gene assigned.
- 17376 H2O + rib_70_elo1_b2780_32_cplx -> 17376 EF-G.GDP + 17376 EF-Tu.GDP + 992 ala1_tRNA + 256 ala2_tRNA + 1056 arg1_tRNA + 768 asn1_tRNA + 928 asp1_tRNA + 256 cysT_tRNA + 32 fmet_tRNA + 512 gln1_tRNA + 64 gln2_tRNA + 1376 glu1_tRNA + 1248 gly1_tRNA + 192 glyU_tRNA + 34752 H+ + 448 hisR_tRNA + 1312 ile1_tRNA + 928 leu1_tRNA + 192 leu2_tRNA + 320 leuU_tRNA + 64 leuZ_tRNA + 800 lys1_tRNA + 384 met1_tRNA + 87040 mg2 + 576 phe1_tRNA + 34752 Phosphate + 544 pro1_tRNA + 96 pro2_tRNA + 128 proM_tRNA + rib_70_elo2_b2780_32_cplx + 224 ser1_tRNA + 256 ser2_tRNA + 96 serT_tRNA + 288 serV_tRNA + 352 thr1_tRNA + 224 thr2_tRNA + 192 thr3_tRNA + 96 thrU_tRNA + 96 trpT_tRNA + 512 tyr1_tRNA + 672 val1_tRNA + 320 val2_tRNA + 608 val3_tRNA. tl_elo_b2780_32_rib2, no gene assigned.
- 3930 EF-G.GTP + 285 EF-Tu.GTP.ala1-tRNA + 120 EF-Tu.GTP.ala2-tRNA + 285 EF-Tu.GTP.arg1-tRNA + 30 EF-Tu.GTP.argX-tRNA + 105 EF-Tu.GTP.asn1-tRNA + 315 EF-Tu.GTP.asp1-tRNA + 45 EF-Tu.GTP.cysT-tRNA + 165 EF-Tu.GTP.gln1-tRNA + 90 EF-Tu.GTP.gln2-tRNA + 480 EF-Tu.GTP.glu1-tRNA + 90 EF-Tu.GTP.gly1-tRNA + 15 EF-Tu.GTP.glyT-tRNA + 45 EF-Tu.GTP.glyU-tRNA + 60 EF-Tu.GTP.hisR-tRNA + 195 EF-Tu.GTP.ile1-tRNA + 150 EF-Tu.GTP.leu1-tRNA + 30 EF-Tu.GTP.leu2-tRNA + 105 EF-Tu.GTP.leuU-tRNA + 15 EF-Tu.GTP.leuW-tRNA + 60 EF-Tu.GTP.leuZ-tRNA + 180 EF-Tu.GTP.lys1-tRNA + 105 EF-Tu.GTP.met1-tRNA + 165 EF-Tu.GTP.phe1-tRNA + 75 EF-Tu.GTP.pro1-tRNA + 30 EF-Tu.GTP.pro2-tRNA + 15 EF-Tu.GTP.ser2-tRNA + 15 EF-Tu.GTP.ser3-tRNA + 75 EF-Tu.GTP.serV-tRNA + 60 EF-Tu.GTP.thr1-tRNA + 15 EF-Tu.GTP.thr2-tRNA + 60 EF-Tu.GTP.thr3-tRNA + 45 EF-Tu.GTP.thrU-tRNA + 60 EF-Tu.GTP.trpT-tRNA + 75 EF-Tu.GTP.tyr1-tRNA + 120 EF-Tu.GTP.val1-tRNA + 60 EF-Tu.GTP.val2-tRNA + 90 EF-Tu.GTP.val3-tRNA + 19650 mg2 + rib_ini_b2781_15 -> rib_70_elo1_b2781_15_cplx. tl_elo_b2781_15_rib1, no gene assigned.
- 3915 H2O + rib_70_elo1_b2781_15_cplx -> 3915 EF-G.GDP + 3915 EF-Tu.GDP + 285 ala1_tRNA + 120 ala2_tRNA + 285 arg1_tRNA + 30 argX_tRNA + 105 asn1_tRNA + 315 asp1_tRNA + 45 cysT_tRNA + 15 fmet_tRNA + 165 gln1_tRNA + 90 gln2_tRNA + 480 glu1_tRNA + 90 gly1_tRNA + 15 glyT_tRNA + 45 glyU_tRNA + 7830 H+ + 60 hisR_tRNA + 195 ile1_tRNA + 150 leu1_tRNA + 30 leu2_tRNA + 90 leuU_tRNA + 15 leuW_tRNA + 60 leuZ_tRNA + 180 lys1_tRNA + 105 met1_tRNA + 19650 mg2 + 165 phe1_tRNA + 7830 Phosphate + 75 pro1_tRNA + 30 pro2_tRNA + rib_70_elo2_b2781_15_cplx + 15 ser2_tRNA + 15 ser3_tRNA + 75 serV_tRNA + 60 thr1_tRNA + 15 thr2_tRNA + 60 thr3_tRNA + 45 thrU_tRNA + 60 trpT_tRNA + 75 tyr1_tRNA + 120 val1_tRNA + 60 val2_tRNA + 90 val3_tRNA. tl_elo_b2781_15_rib2, no gene assigned.
- 262 EF-G.GTP + 19 EF-Tu.GTP.ala1-tRNA + 8 EF-Tu.GTP.ala2-tRNA + 19 EF-Tu.GTP.arg1-tRNA + 2 EF-Tu.GTP.argX-tRNA + 7 EF-Tu.GTP.asn1-tRNA + 21 EF-Tu.GTP.asp1-tRNA + 3 EF-Tu.GTP.cysT-tRNA + 11 EF-Tu.GTP.gln1-tRNA + 6 EF-Tu.GTP.gln2-tRNA + 32 EF-Tu.GTP.glu1-tRNA + 6 EF-Tu.GTP.gly1-tRNA + EF-Tu.GTP.glyT-tRNA + 3 EF-Tu.GTP.glyU-tRNA + 4 EF-Tu.GTP.hisR-tRNA + 13 EF-Tu.GTP.ile1-tRNA + 10 EF-Tu.GTP.leu1-tRNA + 2 EF-Tu.GTP.leu2-tRNA + 7 EF-Tu.GTP.leuU-tRNA + EF-Tu.GTP.leuW-tRNA + 4 EF-Tu.GTP.leuZ-tRNA + 12 EF-Tu.GTP.lys1-tRNA + 7 EF-Tu.GTP.met1-tRNA + 11 EF-Tu.GTP.phe1-tRNA + 5 EF-Tu.GTP.pro1-tRNA + 2 EF-Tu.GTP.pro2-tRNA + EF-Tu.GTP.ser2-tRNA + EF-Tu.GTP.ser3-tRNA + 5 EF-Tu.GTP.serV-tRNA + 4 EF-Tu.GTP.thr1-tRNA + EF-Tu.GTP.thr2-tRNA + 4 EF-Tu.GTP.thr3-tRNA + 3 EF-Tu.GTP.thrU-tRNA + 4 EF-Tu.GTP.trpT-tRNA + 5 EF-Tu.GTP.tyr1-tRNA + 8 EF-Tu.GTP.val1-tRNA + 4 EF-Tu.GTP.val2-tRNA + 6 EF-Tu.GTP.val3-tRNA + 1310 mg2 + rib_ini_b2781_1 -> rib_70_elo1_b2781_1_cplx. tl_elo_b2781_1_rib1, no gene assigned.
- 261 H2O + rib_70_elo1_b2781_1_cplx -> 261 EF-G.GDP + 261 EF-Tu.GDP + 19 ala1_tRNA + 8 ala2_tRNA + 19 arg1_tRNA + 2 argX_tRNA + 7 asn1_tRNA + 21 asp1_tRNA + 3 cysT_tRNA + fmet_tRNA + 11 gln1_tRNA + 6 gln2_tRNA + 32 glu1_tRNA + 6 gly1_tRNA + glyT_tRNA + 3 glyU_tRNA + 522 H+ + 4 hisR_tRNA + 13 ile1_tRNA + 10 leu1_tRNA + 2 leu2_tRNA + 6 leuU_tRNA + leuW_tRNA + 4 leuZ_tRNA + 12 lys1_tRNA + 7 met1_tRNA + 1310 mg2 + 11 phe1_tRNA + 522 Phosphate + 5 pro1_tRNA + 2 pro2_tRNA + rib_70_elo2_b2781_1_cplx + ser2_tRNA + ser3_tRNA + 5 serV_tRNA + 4 thr1_tRNA + thr2_tRNA + 4 thr3_tRNA + 3 thrU_tRNA + 4 trpT_tRNA + 5 tyr1_tRNA + 8 val1_tRNA + 4 val2_tRNA + 6 val3_tRNA. tl_elo_b2781_1_rib2, no gene assigned.
- 1834 EF-G.GTP + 133 EF-Tu.GTP.ala1-tRNA + 56 EF-Tu.GTP.ala2-tRNA + 133 EF-Tu.GTP.arg1-tRNA + 14 EF-Tu.GTP.argX-tRNA + 49 EF-Tu.GTP.asn1-tRNA + 147 EF-Tu.GTP.asp1-tRNA + 21 EF-Tu.GTP.cysT-tRNA + 77 EF-Tu.GTP.gln1-tRNA + 42 EF-Tu.GTP.gln2-tRNA + 224 EF-Tu.GTP.glu1-tRNA + 42 EF-Tu.GTP.gly1-tRNA + 7 EF-Tu.GTP.glyT-tRNA + 21 EF-Tu.GTP.glyU-tRNA + 28 EF-Tu.GTP.hisR-tRNA + 91 EF-Tu.GTP.ile1-tRNA + 70 EF-Tu.GTP.leu1-tRNA + 14 EF-Tu.GTP.leu2-tRNA + 49 EF-Tu.GTP.leuU-tRNA + 7 EF-Tu.GTP.leuW-tRNA + 28 EF-Tu.GTP.leuZ-tRNA + 84 EF-Tu.GTP.lys1-tRNA + 49 EF-Tu.GTP.met1-tRNA + 77 EF-Tu.GTP.phe1-tRNA + 35 EF-Tu.GTP.pro1-tRNA + 14 EF-Tu.GTP.pro2-tRNA + 7 EF-Tu.GTP.ser2-tRNA + 7 EF-Tu.GTP.ser3-tRNA + 35 EF-Tu.GTP.serV-tRNA + 28 EF-Tu.GTP.thr1-tRNA + 7 EF-Tu.GTP.thr2-tRNA + 28 EF-Tu.GTP.thr3-tRNA + 21 EF-Tu.GTP.thrU-tRNA + 28 EF-Tu.GTP.trpT-tRNA + 35 EF-Tu.GTP.tyr1-tRNA + 56 EF-Tu.GTP.val1-tRNA + 28 EF-Tu.GTP.val2-tRNA + 42 EF-Tu.GTP.val3-tRNA + 9170 mg2 + rib_ini_b2781_7 -> rib_70_elo1_b2781_7_cplx. tl_elo_b2781_7_rib1, no gene assigned.
- 1827 H2O + rib_70_elo1_b2781_7_cplx -> 1827 EF-G.GDP + 1827 EF-Tu.GDP + 133 ala1_tRNA + 56 ala2_tRNA + 133 arg1_tRNA + 14 argX_tRNA + 49 asn1_tRNA + 147 asp1_tRNA + 21 cysT_tRNA + 7 fmet_tRNA + 77 gln1_tRNA + 42 gln2_tRNA + 224 glu1_tRNA + 42 gly1_tRNA + 7 glyT_tRNA + 21 glyU_tRNA + 3654 H+ + 28 hisR_tRNA + 91 ile1_tRNA + 70 leu1_tRNA + 14 leu2_tRNA + 42 leuU_tRNA + 7 leuW_tRNA + 28 leuZ_tRNA + 84 lys1_tRNA + 49 met1_tRNA + 9170 mg2 + 77 phe1_tRNA + 3654 Phosphate + 35 pro1_tRNA + 14 pro2_tRNA + rib_70_elo2_b2781_7_cplx + 7 ser2_tRNA + 7 ser3_tRNA + 35 serV_tRNA + 28 thr1_tRNA + 7 thr2_tRNA + 28 thr3_tRNA + 21 thrU_tRNA + 28 trpT_tRNA + 35 tyr1_tRNA + 56 val1_tRNA + 28 val2_tRNA + 42 val3_tRNA. tl_elo_b2781_7_rib2, no gene assigned.